Exchange and demand reactions in an organism or community that the file does not name
Subsystem of bin79.mdl (vicru93/Community-scale-metabolic-modelling-in-AD), a genome-scale metabolic model of an organism or community that the file does not name. It holds 71 reactions.

Boundary reactions, extracellular space, both ways: H2O; PPi; Cl-; D-Glucose; chromate; D-Lactate; Sulfate; L-Tryptophan; GSH; Riboflavin; CoA; (R)-1,2-Propanediol; Cu2+; D-Mannitol; Na+; Ursin; fe3; Chorismate; AMP; Phosphate; Salicin; Mg; Cbl; Thiamin; 2-Oxoglutarate; Spermidine; n-Butanol; Dulcose; Co2+; Formate; N-Acetyl-D-glucosamine; Enterobactin; Nitrite; D-Mannose; NH3; Hg2+; H2S2O3; Mn2+; Sulfite; Cd2+; Maltose; H2S; Fe2+; Tetrathionate; 5-Aminolevulinate; Putrescine; Acetate; Pyruvate; Folate; D-Fructose; Ca2+; Sucrose; L-Tyrosine; CO2; Fe-enterochlin; S-Adenosyl-L-methionine; GLUM; Pb; O2; Acetaldehyde; TRHL; 4-Hydroxybenzoate; Vitamin B12; H+; Zn2+; K+; H2; Calomide; Ethanol.
Boundary reactions, cytosol, leaves the system: glycogen(n-1); Biomass.